blankName (saracardoso/Metabolic_Models): Transport reactions (part 6 of 21)
Organism: Homo sapiens
4034 reactions and 586 genes.

772. MAR05582
   arginine [cytosol] + ornithine [extracellular] ⇌ arginine [extracellular] + ornithine [cytosol]
   Genes: SLC7A6 or SLC7A5
   Evidence: PMID 14770309, 14770310
   MetaNetX MNXR95946

773. MAR05583
   arginine [cytosol] + histidine [extracellular] ⇌ arginine [extracellular] + histidine [cytosol]
   Genes: SLC7A6 or SLC7A5
   Evidence: PMID 14770309, 14770310
   MetaNetX MNXR105610

774. MAR05584
   arginine [cytosol] + citrulline [extracellular] ⇌ arginine [extracellular] + citrulline [cytosol]
   Genes: SLC7A6 or SLC7A5
   Evidence: PMID 14770309, 14770310
   MetaNetX MNXR105611

775. MAR05923
   arginine [extracellular] + glycine [cytosol] → arginine [cytosol] + glycine [extracellular]
   Genes: SLC7A9 and SLC7A6 and SLC3A1
   Evidence: PMID 14770309, 14770310
   MetaNetX MNXR105919

776. MAR05828
   arginine [cytosol] + glycine [extracellular] + Na+ [extracellular] → arginine [extracellular] + glycine [cytosol] + Na+ [cytosol]
   Genes: SLC7A6
   Evidence: PMID 14770309, 14770310
   MetaNetX MNXR105825

777. MAR05925
   arginine [extracellular] + glutamine [cytosol] → arginine [cytosol] + glutamine [extracellular]
   Genes: SLC7A9 and SLC7A6 and SLC3A1
   Evidence: PMID 14770309, 14770310
   MetaNetX MNXR105921

778. MAR05838
   arginine [cytosol] + glutamine [extracellular] + Na+ [extracellular] → arginine [extracellular] + glutamine [cytosol] + Na+ [cytosol]
   Genes: SLC7A6
   Evidence: PMID 14770309, 14770310
   MetaNetX MNXR105835

779. MAR05926
   arginine [extracellular] + serine [cytosol] → arginine [cytosol] + serine [extracellular]
   Genes: SLC7A9 and SLC7A6 and SLC3A1
   Evidence: PMID 14770309, 14770310
   MetaNetX MNXR105922

780. MAR05843
   arginine [cytosol] + Na+ [extracellular] + serine [extracellular] → arginine [extracellular] + Na+ [cytosol] + serine [cytosol]
   Genes: SLC7A6
   Evidence: PMID 14770309, 14770310
   MetaNetX MNXR105839

781. MAR05927
   arginine [extracellular] + methionine [cytosol] → arginine [cytosol] + methionine [extracellular]
   Genes: SLC7A9 and SLC7A6 and SLC3A1
   Evidence: PMID 14770309, 14770310
   MetaNetX MNXR105923

782. MAR05848
   arginine [cytosol] + methionine [extracellular] + Na+ [extracellular] → arginine [extracellular] + methionine [cytosol] + Na+ [cytosol]
   Genes: SLC7A6
   Evidence: PMID 14770309, 14770310
   MetaNetX MNXR105844

783. MAR05928
   arginine [extracellular] + tryptophan [cytosol] → arginine [cytosol] + tryptophan [extracellular]
   Genes: SLC7A9 and SLC7A6 and SLC3A1
   Evidence: PMID 14770309, 14770310
   MetaNetX MNXR105924

784. MAR05853
   arginine [cytosol] + Na+ [extracellular] + tryptophan [extracellular] → arginine [extracellular] + Na+ [cytosol] + tryptophan [cytosol]
   Genes: SLC7A6
   Evidence: PMID 14770309, 14770310
   MetaNetX MNXR105849

785. MAR05929
   arginine [extracellular] + phenylalanine [cytosol] → arginine [cytosol] + phenylalanine [extracellular]
   Genes: SLC7A9 and SLC7A6 and SLC3A1
   Evidence: PMID 14770309, 14770310
   MetaNetX MNXR105925

786. MAR05858
   arginine [cytosol] + Na+ [extracellular] + phenylalanine [extracellular] → arginine [extracellular] + Na+ [cytosol] + phenylalanine [cytosol]
   Genes: SLC7A6
   Evidence: PMID 14770309, 14770310
   MetaNetX MNXR105854

787. MAR05930
   arginine [extracellular] + tyrosine [cytosol] → arginine [cytosol] + tyrosine [extracellular]
   Genes: SLC7A9 and SLC7A6 and SLC3A1
   Evidence: PMID 14770309, 14770310
   MetaNetX MNXR105926

788. MAR05863
   arginine [cytosol] + Na+ [extracellular] + tyrosine [extracellular] → arginine [extracellular] + Na+ [cytosol] + tyrosine [cytosol]
   Genes: SLC7A6
   Evidence: PMID 14770309, 14770310
   MetaNetX MNXR105859

789. MAR05931
   arginine [extracellular] + cysteine [cytosol] → arginine [cytosol] + cysteine [extracellular]
   Genes: SLC7A9 and SLC7A6 and SLC3A1
   Evidence: PMID 14770309, 14770310
   MetaNetX MNXR105927

790. MAR05868
   arginine [cytosol] + cysteine [extracellular] + Na+ [extracellular] → arginine [extracellular] + cysteine [cytosol] + Na+ [cytosol]
   Genes: SLC7A6
   Evidence: PMID 14770309, 14770310
   MetaNetX MNXR105864

791. MAR05932
   arginine [extracellular] + leucine [cytosol] → arginine [cytosol] + leucine [extracellular]
   Genes: SLC7A9 and SLC7A6 and SLC3A1
   Evidence: PMID 14770309, 14770310
   MetaNetX MNXR105928

792. MAR05873
   arginine [cytosol] + leucine [extracellular] + Na+ [extracellular] → arginine [extracellular] + leucine [cytosol] + Na+ [cytosol]
   Genes: SLC7A6 or SLC7A7 or SLC3A2
   Evidence: PMID 14770309, 14770310
   MetaNetX MNXR105869

793. MAR05933
   arginine [extracellular] + proline [cytosol] → arginine [cytosol] + proline [extracellular]
   Genes: SLC7A9 and SLC7A6 and SLC3A1
   Evidence: PMID 14770309, 14770310
   MetaNetX MNXR105929

794. MAR05878
   arginine [cytosol] + Na+ [extracellular] + proline [extracellular] → arginine [extracellular] + Na+ [cytosol] + proline [cytosol]
   Genes: SLC7A6
   Evidence: PMID 14770309, 14770310
   MetaNetX MNXR105874

795. MAR05934
   arginine [extracellular] + asparagine [cytosol] → arginine [cytosol] + asparagine [extracellular]
   Genes: SLC7A9 and SLC7A6 and SLC3A1
   Evidence: PMID 14770309, 14770310
   MetaNetX MNXR105930

796. MAR05883
   arginine [cytosol] + asparagine [extracellular] + Na+ [extracellular] → arginine [extracellular] + asparagine [cytosol] + Na+ [cytosol]
   Genes: SLC7A6
   Evidence: PMID 14770309, 14770310
   MetaNetX MNXR105879

797. MAR05935
   arginine [extracellular] + valine [cytosol] → arginine [cytosol] + valine [extracellular]
   Genes: SLC7A9 and SLC7A6 and SLC3A1
   Evidence: PMID 14770309, 14770310
   MetaNetX MNXR105931

798. MAR05888
   arginine [cytosol] + Na+ [extracellular] + valine [extracellular] → arginine [extracellular] + Na+ [cytosol] + valine [cytosol]
   Genes: SLC7A6
   Evidence: PMID 14770309, 14770310
   MetaNetX MNXR105884

799. MAR05936
   arginine [extracellular] + threonine [cytosol] → arginine [cytosol] + threonine [extracellular]
   Genes: SLC7A9 and SLC7A6 and SLC3A1
   Evidence: PMID 14770309, 14770310
   MetaNetX MNXR105932

800. MAR05893
   arginine [cytosol] + Na+ [extracellular] + threonine [extracellular] → arginine [extracellular] + Na+ [cytosol] + threonine [cytosol]
   Genes: SLC7A6
   Evidence: PMID 14770309, 14770310
   MetaNetX MNXR105889

801. MAR05937
   arginine [extracellular] + homoserine [cytosol] → arginine [cytosol] + homoserine [extracellular]
   Genes: SLC7A9 and SLC7A6 and SLC3A1
   Evidence: PMID 14770309, 14770310
   MetaNetX MNXR105933

802. MAR05898
   arginine [cytosol] + homoserine [extracellular] + Na+ [extracellular] → arginine [extracellular] + homoserine [cytosol] + Na+ [cytosol]
   Genes: SLC7A6
   Evidence: PMID 14770309, 14770310
   MetaNetX MNXR105894

803. MAR05938
   arginine [extracellular] + isoleucine [cytosol] → arginine [cytosol] + isoleucine [extracellular]
   Genes: SLC7A9 and SLC7A6 and SLC3A1
   Evidence: PMID 14770309, 14770310
   MetaNetX MNXR105934

804. MAR05903
   arginine [cytosol] + isoleucine [extracellular] + Na+ [extracellular] → arginine [extracellular] + isoleucine [cytosol] + Na+ [cytosol]
   Genes: SLC7A6
   Evidence: PMID 14770309, 14770310
   MetaNetX MNXR105899

805. MAR08629
   arginine [extracellular] + Na+ [extracellular] → arginine [cytosol] + Na+ [cytosol]
   Genes: SLC6A14
   MetaNetX MNXR95955

806. MAR06299
   arginine [cytosol] + lysine [mitochondria] + H+ [inner mitochondria] → arginine [mitochondria] + H+ [mitochondria] + lysine [cytosol]
   Genes: SLC25A2
   Evidence: PMID 14598172
   MetaNetX MNXR106275

807. MAR06300
   arginine [mitochondria] + lysine [cytosol] + H+ [inner mitochondria] → arginine [cytosol] + H+ [mitochondria] + lysine [mitochondria]
   Genes: SLC25A2
   Evidence: PMID 14598172
   MetaNetX MNXR106279

808. MAR06308
   arginine [cytosol] + ornithine [mitochondria] + H+ [inner mitochondria] → arginine [mitochondria] + H+ [mitochondria] + ornithine [cytosol]
   Genes: SLC25A15 or SLC25A2
   Evidence: PMID 14598172
   MetaNetX MNXR106283

809. MAR06307
   arginine [mitochondria] + ornithine [cytosol] + H+ [inner mitochondria] → arginine [cytosol] + H+ [mitochondria] + ornithine [mitochondria]
   Genes: SLC25A15 or SLC25A2
   Evidence: PMID 14598172
   MetaNetX MNXR106280

810. MAR06310
   arginine [cytosol] + histidine [mitochondria] + H+ [inner mitochondria] → arginine [mitochondria] + H+ [mitochondria] + histidine [cytosol]
   Genes: SLC25A2
   Evidence: PMID 14598172
   MetaNetX MNXR106286

811. MAR06309
   arginine [mitochondria] + H+ [cytosol] + histidine [cytosol] → arginine [cytosol] + H+ [mitochondria] + histidine [mitochondria]
   Genes: SLC25A2
   Evidence: PMID 14598172
   MetaNetX MNXR100651

812. MAR06312
   arginine [cytosol] + citrulline [mitochondria] + H+ [inner mitochondria] → arginine [mitochondria] + citrulline [cytosol] + H+ [mitochondria]
   Genes: SLC25A2
   Evidence: PMID 14598172
   MetaNetX MNXR106290

813. MAR06311
   arginine [mitochondria] + citrulline [cytosol] + H+ [cytosol] → arginine [cytosol] + citrulline [mitochondria] + H+ [mitochondria]
   Genes: SLC25A2
   Evidence: PMID 14598172
   MetaNetX MNXR106281

814. MAR06323
   arginine [cytosol] + H+ [inner mitochondria] → arginine [mitochondria] + H+ [mitochondria]
   Genes: SLC25A15 or SLC25A2
   Evidence: PMID 14598172, 18406340
   MetaNetX MNXR95954

815. MAR06324
   arginine [mitochondria] + H+ [cytosol] → arginine [cytosol] + H+ [mitochondria]
   Genes: SLC25A15 or SLC25A2
   Evidence: PMID 14598172, 8132483
   MetaNetX MNXR95954

816. Arginine Mitochondrial Transport via Ornithine Carrier (MAR00079), EC 4.3.2.1
   arginine [cytosol] + H+ [mitochondria] ⇌ arginine [mitochondria] + H+ [cytosol]
   Genes: SLC25A15 or SLC25A2
   Evidence: PMID 14598172
   MetaNetX MNXR95954

817. Transport of Glutamine by Y+Lat1 Or Y+Lat2 with Symporter of H (MAR06897)
   arginine [cytosol] + glutamine [extracellular] + H+ [extracellular] → arginine [extracellular] + glutamine [cytosol] + H+ [cytosol]
   Genes: (SLC7A6 and SLC3A2) or (SLC7A7 and SLC3A2)
   Evidence: PMID 11546643, 18195088
   MetaNetX MNXR100264

818. MAR09592
   arginine [extracellular] + chloride [extracellular] + 2 Na+ [extracellular] → arginine [cytosol] + chloride [cytosol] + 2 Na+ [cytosol]
   Genes: SLC6A9 or SLC6A14

819. Transport of L-Histidine by Y+Lat1 Or Y+Lat2 Transporters (MAR07102)
   arginine [cytosol] + histidine [extracellular] + Na+ [extracellular] → arginine [extracellular] + histidine [cytosol] + Na+ [cytosol]
   Genes: (SLC7A6 and SLC3A2) or (SLC7A7 and SLC3A2)
   Evidence: PMID 11546643, 18195088
   MetaNetX MNXR100650

820. Arginine Transport by B0At3 (MAR09871)
   arginine [extracellular] + chloride [extracellular] + Na+ [extracellular] → arginine [cytosol] + chloride [cytosol] + Na+ [cytosol]
   Genes: CLTRN and SLC6A18

821. Transport of Histidine by Y+Lat1 Or Y+Lat2 with Symporter of H (MAR07105)
   arginine [cytosol] + H+ [extracellular] + histidine [extracellular] → arginine [extracellular] + H+ [cytosol] + histidine [cytosol]
   Genes: (SLC7A6 and SLC3A2) or (SLC7A7 and SLC3A2)
   Evidence: PMID 11546643, 18195088
   MetaNetX MNXR100651

822. Putrescine Export via Putrescine/Arginine Exchanger (MAR11804), EC 3.6.3.44
   arginine [extracellular] + putrescine [cytosol] → arginine [cytosol] + putrescine [extracellular]
   Genes: SLC7A7 and SLC3A2

823. Transport of Leucine by Y+Lat1 Or Y+Lat2 with Symporter of H (MAR07151)
   arginine [cytosol] + H+ [extracellular] + leucine [extracellular] → arginine [extracellular] + H+ [cytosol] + leucine [cytosol]
   Genes: (SLC7A6 and SLC3A2) or (SLC7A7 and SLC3A2)
   Evidence: PMID 11546643, 18195088
   MetaNetX MNXR101059

824. Transport by Y+Lat-2 into Extracellular Space (MAR11810)
   arginine [extracellular] + N1-acetylspermidine [cytosol] → arginine [cytosol] + N1-acetylspermidine [extracellular]
   Genes: SLC7A6 and SLC3A2
   Evidence: PMID 18660501

825. Transport of Methionine by Y+Lat1 Or Y+Lat2 with Symporter of H (MAR07153)
   arginine [cytosol] + H+ [extracellular] + methionine [extracellular] → arginine [extracellular] + H+ [cytosol] + methionine [cytosol]
   Genes: (SLC7A6 and SLC3A2) or (SLC7A7 and SLC3A2)
   Evidence: PMID 11546643, 18195088
   MetaNetX MNXR101494

826. MAR05073
   methionine [cytosol] → methionine [extracellular]
   Genes: (SLC7A8 and SLC3A2) or SLC7A2 or SLC7A5 or SLC36A1 or SLC7A1 or SLC43A1 or SLC7A7 or SLC7A3 or SLC43A2
   Evidence: PMID 12930836, 16288981, 911815, 10049700, 10574970, 11389679, 11557028, 11564694, 12824232, 14574404
   MetaNetX MNXR101493

827. MAR05324
   methionine [extracellular] + Na+ [extracellular] → methionine [cytosol] + Na+ [cytosol]
   Genes: SLC6A15 or SLC38A1 or SLC38A2 or SLC38A4 or SLC6A19 or SLC22A5 or SLC6A14
   Evidence: PMID 12845534
   MetaNetX MNXR101492

828. MAR05461
   glycine [cytosol] + methionine [extracellular] ⇌ glycine [extracellular] + methionine [cytosol]
   Genes: SLC7A5
   Evidence: PMID 14770309, 14770310
   MetaNetX MNXR105506

829. MAR05076
   glycine [extracellular] → glycine [cytosol]
   Genes: (SLC7A8 and SLC3A2) or SLC7A2 or SLC7A5 or SLC36A1 or SLC7A10 or SLC7A1 or SLC43A1 or SLC7A7 or SLC6A18 or SLC7A3 or SLC43A2
   Evidence: PMID 12930836, 16288981, 911815, 10049700, 10574970, 11389679, 11557028, 11564694, 12824232, 14574404
   MetaNetX MNXR100368

830. MAR05459
   glutamine [cytosol] + glycine [extracellular] ⇌ glutamine [extracellular] + glycine [cytosol]
   Genes: SLC7A5
   Evidence: PMID 14770309, 14770310
   MetaNetX MNXR105505

831. MAR05078
   glutamine [cytosol] ⇌ glutamine [extracellular]
   Genes: (SLC7A8 and SLC3A2) or SLC7A2 or SLC7A5 or SLC36A1 or SLC7A1 or SLC43A1 or SLC7A7 or SLC7A3 or SLC43A2
   Evidence: PMID 12930836, 16288981, 911815, 10049700, 10574970, 11389679, 11557028, 11564694, 12824232, 14574404
   MetaNetX MNXR100259

832. MAR05308
   glutamine [extracellular] + Na+ [extracellular] → glutamine [cytosol] + Na+ [cytosol]
   Genes: SLC6A15 or SLC1A5 or SLC38A1 or SLC38A2 or SLC38A4 or SLC6A19 or SLC6A14
   Evidence: PMID 12845534, 10823827, 11452978, 15632147
   MetaNetX MNXR100261

833. MAR05487
   glutamine [cytosol] + serine [extracellular] ⇌ glutamine [extracellular] + serine [cytosol]
   Genes: SLC7A5 or SLC7A10 or SLC3A2
   Evidence: PMID 14770309, 14770310
   MetaNetX MNXR104341

834. MAR05310
   glutamine [extracellular] + H+ [cytosol] + 2 Na+ [extracellular] → glutamine [cytosol] + H+ [extracellular] + 2 Na+ [cytosol]
   Genes: SLC38A5 or SLC38A3
   MetaNetX MNXR100263

835. MAR05488
   glutamine [cytosol] + methionine [extracellular] ⇌ glutamine [extracellular] + methionine [cytosol]
   Genes: SLC7A5
   Evidence: PMID 14770309, 14770310
   MetaNetX MNXR105529

836. MAR05489
   glutamine [cytosol] + tryptophan [extracellular] ⇌ glutamine [extracellular] + tryptophan [cytosol]
   Genes: SLC7A5
   Evidence: PMID 14770309, 14770310
   MetaNetX MNXR105530

837. MAR05490
   glutamine [cytosol] + phenylalanine [extracellular] ⇌ glutamine [extracellular] + phenylalanine [cytosol]
   Genes: SLC7A5
   Evidence: PMID 14770309, 14770310
   MetaNetX MNXR105531

838. MAR05491
   glutamine [cytosol] + tyrosine [extracellular] ⇌ glutamine [extracellular] + tyrosine [cytosol]
   Genes: SLC7A5
   Evidence: PMID 14770309, 14770310
   MetaNetX MNXR105532

839. MAR05492
   cysteine [cytosol] + glutamine [extracellular] ⇌ cysteine [extracellular] + glutamine [cytosol]
   Genes: (SLC7A10 and SLC3A2) or (SLC7A5 and SLC3A2)
   Evidence: PMID 14770309, 14770310
   MetaNetX MNXR97000

840. MAR05084
   cysteine [extracellular] → cysteine [cytosol]
   Genes: (SLC7A8 and SLC3A2) or SLC7A2 or SLC7A5 or SLC36A1 or SLC7A10 or SLC7A1 or SLC43A1 or SLC7A7 or SLC7A3 or SLC43A2
   Evidence: PMID 12930836, 16288981, 911815, 10049700, 10574970, 11389679, 11557028, 11564694, 12824232, 14574404
   MetaNetX MNXR97029

841. MAR05465
   cysteine [cytosol] + glycine [extracellular] ⇌ cysteine [extracellular] + glycine [cytosol]
   Genes: (SLC7A8 and SLC3A2) or SLC7A5
   Evidence: PMID 14770309, 14770310
   MetaNetX MNXR97001

842. MAR05504
   cysteine [cytosol] + serine [extracellular] ⇌ cysteine [extracellular] + serine [cytosol]
   Genes: SLC7A5
   Evidence: PMID 14770309, 14770310
   MetaNetX MNXR105543

843. MAR05515
   cysteine [cytosol] + methionine [extracellular] ⇌ cysteine [extracellular] + methionine [cytosol]
   Genes: SLC7A5
   Evidence: PMID 14770309, 14770310
   MetaNetX MNXR105554

844. MAR05525
   cysteine [cytosol] + tryptophan [extracellular] ⇌ cysteine [extracellular] + tryptophan [cytosol]
   Genes: SLC7A5
   Evidence: PMID 14770309, 14770310
   MetaNetX MNXR105563

845. MAR05534
   cysteine [cytosol] + phenylalanine [extracellular] ⇌ cysteine [extracellular] + phenylalanine [cytosol]
   Genes: SLC7A5 or ABCA1
   Evidence: PMID 14770309, 14770310
   MetaNetX MNXR97006

846. MAR05542
   cysteine [cytosol] + tyrosine [extracellular] ⇌ cysteine [extracellular] + tyrosine [cytosol]
   Genes: SLC7A5
   Evidence: PMID 14770309, 14770310
   MetaNetX MNXR105573

847. MAR05550
   cysteine [extracellular] + leucine [cytosol] → cysteine [cytosol] + leucine [extracellular]
   Genes: SLC7A9 and SLC3A1
   Evidence: PMID 14770309, 14770310
   MetaNetX MNXR105581

848. MAR05551
   cysteine [cytosol] + proline [extracellular] ⇌ cysteine [extracellular] + proline [cytosol]
   Genes: SLC7A5
   Evidence: PMID 14770309, 14770310
   MetaNetX MNXR105582

849. MAR05552
   asparagine [cytosol] + cysteine [extracellular] ⇌ asparagine [extracellular] + cysteine [cytosol]
   Genes: SLC7A5
   Evidence: PMID 14770309, 14770310
   MetaNetX MNXR105583

850. MAR05088
   asparagine [extracellular] → asparagine [cytosol]
   Genes: (SLC7A8 and SLC3A2) or SLC7A2 or SLC7A5 or SLC36A1 or SLC7A1 or SLC43A1 or SLC7A7 or SLC7A3 or SLC43A2
   Evidence: PMID 12930836, 16288981, 911815, 10049700, 10574970, 11389679, 11557028, 11564694, 12824232, 14574404
   MetaNetX MNXR96069

851. MAR05468
   asparagine [cytosol] + glycine [extracellular] ⇌ asparagine [extracellular] + glycine [cytosol]
   Genes: SLC7A5
   Evidence: PMID 14770309, 14770310
   MetaNetX MNXR105512

852. MAR05311
   asparagine [extracellular] + Na+ [extracellular] → asparagine [cytosol] + Na+ [cytosol]
   Genes: SLC6A15 or SLC38A1 or SLC38A2 or SLC38A4 or SLC6A14
   Evidence: PMID 12845534, 10823827, 11452978, 15632147
   MetaNetX MNXR96057

853. MAR05495
   asparagine [cytosol] + glutamine [extracellular] ⇌ asparagine [extracellular] + glutamine [cytosol]
   Genes: SLC7A5
   Evidence: PMID 14770309, 14770310
   MetaNetX MNXR105535

854. MAR05313
   asparagine [extracellular] + H+ [cytosol] + 2 Na+ [extracellular] → asparagine [cytosol] + H+ [extracellular] + 2 Na+ [cytosol]
   Genes: SLC38A5 or SLC38A3
   MetaNetX MNXR96068

855. MAR05507
   asparagine [cytosol] + serine [extracellular] ⇌ asparagine [extracellular] + serine [cytosol]
   Genes: SLC7A5
   Evidence: PMID 14770309, 14770310
   MetaNetX MNXR105546

856. MAR05518
   asparagine [cytosol] + methionine [extracellular] ⇌ asparagine [extracellular] + methionine [cytosol]
   Genes: SLC7A5
   Evidence: PMID 14770309, 14770310
   MetaNetX MNXR105556

857. MAR05528
   asparagine [cytosol] + tryptophan [extracellular] ⇌ asparagine [extracellular] + tryptophan [cytosol]
   Genes: SLC7A5 or ABCA1
   Evidence: PMID 14770309, 14770310
   MetaNetX MNXR105566

858. MAR05537
   asparagine [cytosol] + phenylalanine [extracellular] ⇌ asparagine [extracellular] + phenylalanine [cytosol]
   Genes: SLC7A5 or ABCA1
   Evidence: PMID 14770309, 14770310
   MetaNetX MNXR96058

859. MAR05545
   asparagine [cytosol] + tyrosine [extracellular] ⇌ asparagine [extracellular] + tyrosine [cytosol]
   Genes: SLC7A5
   Evidence: PMID 14770309, 14770310
   MetaNetX MNXR105576

860. MAR05558
   asparagine [cytosol] + leucine [extracellular] ⇌ asparagine [extracellular] + leucine [cytosol]
   Genes: SLC7A5
   Evidence: PMID 14770309, 14770310
   MetaNetX MNXR105589

861. MAR05563
   asparagine [cytosol] + proline [extracellular] ⇌ asparagine [extracellular] + proline [cytosol]
   Genes: SLC7A5
   Evidence: PMID 14770309, 14770310
   MetaNetX MNXR105592

862. MAR05568
   asparagine [cytosol] + valine [extracellular] ⇌ asparagine [extracellular] + valine [cytosol]
   Genes: SLC7A5
   Evidence: PMID 14770309, 14770310
   MetaNetX MNXR105597

863. MAR05569
   asparagine [cytosol] + threonine [extracellular] ⇌ asparagine [extracellular] + threonine [cytosol]
   Genes: SLC7A5
   Evidence: PMID 14770309, 14770310
   MetaNetX MNXR105598

864. MAR05570
   asparagine [cytosol] + homoserine [extracellular] ⇌ asparagine [extracellular] + homoserine [cytosol]
   Genes: SLC7A5
   Evidence: PMID 14770309, 14770310
   MetaNetX MNXR105599

865. MAR05571
   asparagine [cytosol] + isoleucine [extracellular] ⇌ asparagine [extracellular] + isoleucine [cytosol]
   Genes: SLC7A5
   Evidence: PMID 14770309, 14770310
   MetaNetX MNXR105600

866. MAR05752
   asparagine [extracellular] + glycine [cytosol] + Na+ [extracellular] → asparagine [cytosol] + glycine [extracellular] + Na+ [cytosol]
   Genes: SLC7A6
   Evidence: PMID 14770309, 14770310
   MetaNetX MNXR105759

867. MAR05597
   asparagine [cytosol] + glycine [extracellular] + Na+ [extracellular] → asparagine [extracellular] + glycine [cytosol] + Na+ [cytosol]
   Genes: SLC7A6 or SLC7A5
   Evidence: PMID 14770309, 14770310
   MetaNetX MNXR105624

868. MAR05754
   asparagine [extracellular] + glutamine [cytosol] + Na+ [extracellular] → asparagine [cytosol] + glutamine [extracellular] + Na+ [cytosol]
   Genes: SLC7A6 or SLC1A5
   Evidence: PMID 14770309, 14770310
   MetaNetX MNXR96055

869. MAR05627
   asparagine [cytosol] + glutamine [extracellular] + Na+ [extracellular] → asparagine [extracellular] + glutamine [cytosol] + Na+ [cytosol]
   Genes: SLC7A6 or SLC1A5
   Evidence: PMID 14770309, 14770310
   MetaNetX MNXR100247

870. MAR05755
   asparagine [extracellular] + Na+ [extracellular] + serine [cytosol] → asparagine [cytosol] + Na+ [cytosol] + serine [extracellular]
   Genes: SLC7A6 or SLC1A5
   Evidence: PMID 14770309, 14770310
   MetaNetX MNXR96061

871. MAR05642
   asparagine [cytosol] + Na+ [extracellular] + serine [extracellular] → asparagine [extracellular] + Na+ [cytosol] + serine [cytosol]
   Genes: SLC7A6 or SLC1A5
   Evidence: PMID 14770309, 14770310
   MetaNetX MNXR104331

872. MAR05756
   asparagine [extracellular] + methionine [cytosol] + Na+ [extracellular] → asparagine [cytosol] + methionine [extracellular] + Na+ [cytosol]
   Genes: SLC7A6
   Evidence: PMID 14770309, 14770310
   MetaNetX MNXR105760

873. MAR05657
   asparagine [cytosol] + methionine [extracellular] + Na+ [extracellular] → asparagine [extracellular] + methionine [cytosol] + Na+ [cytosol]
   Genes: SLC7A6 or SLC7A5
   Evidence: PMID 14770309, 14770310
   MetaNetX MNXR105669

874. MAR05757
   asparagine [extracellular] + Na+ [extracellular] + tryptophan [cytosol] → asparagine [cytosol] + Na+ [cytosol] + tryptophan [extracellular]
   Genes: SLC7A6
   Evidence: PMID 14770309, 14770310
   MetaNetX MNXR105761

875. MAR05672
   asparagine [cytosol] + Na+ [extracellular] + tryptophan [extracellular] → asparagine [extracellular] + Na+ [cytosol] + tryptophan [cytosol]
   Genes: SLC7A6 or SLC7A5
   Evidence: PMID 14770309, 14770310
   MetaNetX MNXR105684

876. MAR05758
   asparagine [extracellular] + Na+ [extracellular] + phenylalanine [cytosol] → asparagine [cytosol] + Na+ [cytosol] + phenylalanine [extracellular]
   Genes: SLC7A6
   Evidence: PMID 14770309, 14770310
   MetaNetX MNXR105762

877. MAR05687
   asparagine [cytosol] + Na+ [extracellular] + phenylalanine [extracellular] → asparagine [extracellular] + Na+ [cytosol] + phenylalanine [cytosol]
   Genes: SLC7A6
   Evidence: PMID 14770309, 14770310
   MetaNetX MNXR105699

878. MAR05759
   asparagine [extracellular] + Na+ [extracellular] + tyrosine [cytosol] → asparagine [cytosol] + Na+ [cytosol] + tyrosine [extracellular]
   Genes: SLC7A6
   Evidence: PMID 14770309, 14770310
   MetaNetX MNXR105763

879. MAR05702
   asparagine [cytosol] + Na+ [extracellular] + tyrosine [extracellular] → asparagine [extracellular] + Na+ [cytosol] + tyrosine [cytosol]
   Genes: SLC7A6
   Evidence: PMID 14770309, 14770310
   MetaNetX MNXR105714

880. MAR05760
   asparagine [extracellular] + cysteine [cytosol] + Na+ [extracellular] → asparagine [cytosol] + cysteine [extracellular] + Na+ [cytosol]
   Genes: SLC7A6 or SLC1A5
   Evidence: PMID 14770309, 14770310
   MetaNetX MNXR96054

881. MAR05717
   asparagine [cytosol] + cysteine [extracellular] + Na+ [extracellular] → asparagine [extracellular] + cysteine [cytosol] + Na+ [cytosol]
   Genes: SLC7A6 or SLC1A5 or SLC1A4
   Evidence: PMID 14770309, 14770310
   MetaNetX MNXR96989

882. MAR05761
   asparagine [extracellular] + leucine [cytosol] + Na+ [extracellular] → asparagine [cytosol] + leucine [extracellular] + Na+ [cytosol]
   Genes: SLC7A6
   Evidence: PMID 14770309, 14770310
   MetaNetX MNXR105764

883. MAR05732
   asparagine [cytosol] + leucine [extracellular] + Na+ [extracellular] → asparagine [extracellular] + leucine [cytosol] + Na+ [cytosol]
   Genes: SLC7A6
   Evidence: PMID 14770309, 14770310
   MetaNetX MNXR105739

884. MAR05762
   asparagine [extracellular] + Na+ [extracellular] + proline [cytosol] → asparagine [cytosol] + Na+ [cytosol] + proline [extracellular]
   Genes: SLC7A6
   Evidence: PMID 14770309, 14770310
   MetaNetX MNXR105765

885. MAR05747
   asparagine [cytosol] + Na+ [extracellular] + proline [extracellular] → asparagine [extracellular] + Na+ [cytosol] + proline [cytosol]
   Genes: SLC7A6
   Evidence: PMID 14770309, 14770310
   MetaNetX MNXR105754

886. MAR05763
   asparagine [extracellular] + Na+ [extracellular] + valine [cytosol] → asparagine [cytosol] + Na+ [cytosol] + valine [extracellular]
   Genes: SLC7A6
   Evidence: PMID 14770309, 14770310
   MetaNetX MNXR105766

887. MAR05778
   asparagine [cytosol] + Na+ [extracellular] + valine [extracellular] → asparagine [extracellular] + Na+ [cytosol] + valine [cytosol]
   Genes: SLC7A6
   Evidence: PMID 14770309, 14770310
   MetaNetX MNXR105780

888. MAR05764
   asparagine [extracellular] + Na+ [extracellular] + threonine [cytosol] → asparagine [cytosol] + Na+ [cytosol] + threonine [extracellular]
   Genes: SLC7A6 or SLC1A5
   Evidence: PMID 14770309, 14770310
   MetaNetX MNXR96062

889. MAR05793
   asparagine [cytosol] + Na+ [extracellular] + threonine [extracellular] → asparagine [extracellular] + Na+ [cytosol] + threonine [cytosol]
   Genes: SLC7A6 or SLC1A5
   Evidence: PMID 14770309, 14770310
   MetaNetX MNXR104836

890. MAR05765
   asparagine [extracellular] + homoserine [cytosol] + Na+ [extracellular] → asparagine [cytosol] + homoserine [extracellular] + Na+ [cytosol]
   Genes: SLC7A6
   Evidence: PMID 14770309, 14770310
   MetaNetX MNXR105767

891. MAR05808
   asparagine [cytosol] + homoserine [extracellular] + Na+ [extracellular] → asparagine [extracellular] + homoserine [cytosol] + Na+ [cytosol]
   Genes: SLC7A6
   Evidence: PMID 14770309, 14770310
   MetaNetX MNXR105805

892. MAR05766
   asparagine [extracellular] + isoleucine [cytosol] + Na+ [extracellular] → asparagine [cytosol] + isoleucine [extracellular] + Na+ [cytosol]
   Genes: SLC7A6
   Evidence: PMID 14770309, 14770310
   MetaNetX MNXR105768

893. MAR05823
   asparagine [cytosol] + isoleucine [extracellular] + Na+ [extracellular] → asparagine [extracellular] + isoleucine [cytosol] + Na+ [cytosol]
   Genes: SLC7A6
   Evidence: PMID 14770309, 14770310
   MetaNetX MNXR105820

894. MAR05882
   asparagine [extracellular] + lysine [cytosol] + Na+ [extracellular] → asparagine [cytosol] + lysine [extracellular] + Na+ [cytosol]
   Genes: SLC7A6
   Evidence: PMID 14770309, 14770310
   MetaNetX MNXR105878

895. MAR05918
   asparagine [cytosol] + lysine [extracellular] → asparagine [extracellular] + lysine [cytosol]
   Genes: SLC7A9 and SLC7A6 and SLC3A1
   Evidence: PMID 14770309, 14770310
   MetaNetX MNXR105914

896. MAR05884
   asparagine [extracellular] + Na+ [extracellular] + ornithine [cytosol] → asparagine [cytosol] + Na+ [cytosol] + ornithine [extracellular]
   Genes: SLC7A6
   Evidence: PMID 14770309, 14770310
   MetaNetX MNXR105880

897. MAR05950
   asparagine [cytosol] + ornithine [extracellular] → asparagine [extracellular] + ornithine [cytosol]
   Genes: SLC7A9 and SLC7A6 and SLC3A1
   Evidence: PMID 14770309, 14770310
   MetaNetX MNXR105944

898. MAR05885
   asparagine [extracellular] + histidine [cytosol] + Na+ [extracellular] → asparagine [cytosol] + histidine [extracellular] + Na+ [cytosol]
   Genes: SLC7A6
   Evidence: PMID 14770309, 14770310
   MetaNetX MNXR105881

899. MAR05966
   asparagine [cytosol] + histidine [extracellular] → asparagine [extracellular] + histidine [cytosol]
   Genes: SLC7A9 and SLC7A6 and SLC3A1
   Evidence: PMID 14770309, 14770310
   MetaNetX MNXR105960

900. MAR05886
   asparagine [extracellular] + citrulline [cytosol] + Na+ [extracellular] → asparagine [cytosol] + citrulline [extracellular] + Na+ [cytosol]
   Genes: SLC7A6
   Evidence: PMID 14770309, 14770310
   MetaNetX MNXR105882

901. MAR05982
   asparagine [cytosol] + citrulline [extracellular] → asparagine [extracellular] + citrulline [cytosol]
   Genes: SLC7A9 and SLC7A6 and SLC3A1
   Evidence: PMID 14770309, 14770310
   MetaNetX MNXR105976

902. MAR06382
   asparagine [extracellular] + H+ [cytosol] + Na+ [extracellular] → asparagine [cytosol] + H+ [extracellular] + Na+ [cytosol]
   Genes: SLC38A5 or SLC38A1 or SLC38A2 or SLC38A4 or SLC6A14
   Evidence: PMID 12845534
   MetaNetX MNXR96057

903. MAR05096
   asparagine [cytosol] → asparagine [mitochondria]
   Evidence: PMID 11452978
   MetaNetX MNXR96069

904. Transport of L-Asparagine by Atb0 Transporter (MAR06865)
   asparagine [extracellular] + chloride [extracellular] + 2 Na+ [extracellular] → asparagine [cytosol] + chloride [cytosol] + 2 Na+ [cytosol]
   Genes: SLC6A14
   Evidence: PMID 18195088
   MetaNetX MNXR96053

905. Asparagine Transport by B0At3 (MAR09872)
   asparagine [extracellular] + chloride [extracellular] + Na+ [extracellular] → asparagine [cytosol] + chloride [cytosol] + Na+ [cytosol]
   Genes: CLTRN and SLC6A18

906. MAR04849
   citrulline [cytosol] ⇌ citrulline [extracellular]
   Genes: SLC7A2
   Evidence: PMID 14770310, 11004451, 15465786, 16082501, 17466261, 7718542, 10049700, 10072483, 10391915, 10574970, 11311135, 11389679, 11557028, 11564694, 11742812, 11827462, 12117417, 12824232, 14574404, 7690540, 9751058, 9759917, 12883891, 16288981, 1904693, 4424190, 6432599, 9868191
   MetaNetX MNXR96735

907. MAR04995
   citrulline [extracellular] + H+ [extracellular] + ornithine [cytosol] → citrulline [cytosol] + H+ [cytosol] + ornithine [extracellular]
   Evidence: PMID 14770309, 14770310
   MetaNetX MNXR105405

908. MAR05581
   citrulline [cytosol] + lysine [extracellular] ⇌ citrulline [extracellular] + lysine [cytosol]
   Genes: SLC7A6 or SLC7A5
   Evidence: PMID 14770309, 14770310
   MetaNetX MNXR105609

909. MAR05586
   citrulline [cytosol] + histidine [extracellular] ⇌ citrulline [extracellular] + histidine [cytosol]
   Genes: SLC7A6 or SLC7A5
   Evidence: PMID 14770309, 14770310
   MetaNetX MNXR105613

910. MAR05971
   citrulline [extracellular] + glycine [cytosol] → citrulline [cytosol] + glycine [extracellular]
   Genes: SLC7A9 and SLC7A6 and SLC3A1
   Evidence: PMID 14770309, 14770310
   MetaNetX MNXR105965

911. MAR05831
   citrulline [cytosol] + glycine [extracellular] + Na+ [extracellular] → citrulline [extracellular] + glycine [cytosol] + Na+ [cytosol]
   Genes: SLC7A6
   Evidence: PMID 14770309, 14770310
   MetaNetX MNXR105828

912. MAR05973
   citrulline [extracellular] + glutamine [cytosol] → citrulline [cytosol] + glutamine [extracellular]
   Genes: SLC7A9 and SLC7A6 and SLC3A1
   Evidence: PMID 14770309, 14770310
   MetaNetX MNXR105967

913. MAR05841
   citrulline [cytosol] + glutamine [extracellular] + Na+ [extracellular] → citrulline [extracellular] + glutamine [cytosol] + Na+ [cytosol]
   Genes: SLC7A6
   Evidence: PMID 14770309, 14770310
   MetaNetX MNXR105838

914. MAR05974
   citrulline [extracellular] + serine [cytosol] → citrulline [cytosol] + serine [extracellular]
   Genes: SLC7A9 and SLC7A6 and SLC3A1
   Evidence: PMID 14770309, 14770310
   MetaNetX MNXR105968

915. MAR05846
   citrulline [cytosol] + Na+ [extracellular] + serine [extracellular] → citrulline [extracellular] + Na+ [cytosol] + serine [cytosol]
   Genes: SLC7A6
   Evidence: PMID 14770309, 14770310
   MetaNetX MNXR105842

916. MAR05975
   citrulline [extracellular] + methionine [cytosol] → citrulline [cytosol] + methionine [extracellular]
   Genes: SLC7A9 and SLC7A6 and SLC3A1
   Evidence: PMID 14770309, 14770310
   MetaNetX MNXR105969

917. MAR05851
   citrulline [cytosol] + methionine [extracellular] + Na+ [extracellular] → citrulline [extracellular] + methionine [cytosol] + Na+ [cytosol]
   Genes: SLC7A6
   Evidence: PMID 14770309, 14770310
   MetaNetX MNXR105847

918. MAR05976
   citrulline [extracellular] + tryptophan [cytosol] → citrulline [cytosol] + tryptophan [extracellular]
   Genes: SLC7A9 and SLC7A6 and SLC3A1
   Evidence: PMID 14770309, 14770310
   MetaNetX MNXR105970

919. MAR05856
   citrulline [cytosol] + Na+ [extracellular] + tryptophan [extracellular] → citrulline [extracellular] + Na+ [cytosol] + tryptophan [cytosol]
   Genes: SLC7A6
   Evidence: PMID 14770309, 14770310
   MetaNetX MNXR105852

920. MAR05977
   citrulline [extracellular] + phenylalanine [cytosol] → citrulline [cytosol] + phenylalanine [extracellular]
   Genes: SLC7A9 and SLC7A6 and SLC3A1
   Evidence: PMID 14770309, 14770310
   MetaNetX MNXR105971

921. MAR05861
   citrulline [cytosol] + Na+ [extracellular] + phenylalanine [extracellular] → citrulline [extracellular] + Na+ [cytosol] + phenylalanine [cytosol]
   Genes: SLC7A6
   Evidence: PMID 14770309, 14770310
   MetaNetX MNXR105857

922. MAR05978
   citrulline [extracellular] + tyrosine [cytosol] → citrulline [cytosol] + tyrosine [extracellular]
   Genes: SLC7A9 and SLC7A6 and SLC3A1
   Evidence: PMID 14770309, 14770310
   MetaNetX MNXR105972

923. MAR05866
   citrulline [cytosol] + Na+ [extracellular] + tyrosine [extracellular] → citrulline [extracellular] + Na+ [cytosol] + tyrosine [cytosol]
   Genes: SLC7A6
   Evidence: PMID 14770309, 14770310
   MetaNetX MNXR105862

924. MAR05979
   citrulline [extracellular] + cysteine [cytosol] → citrulline [cytosol] + cysteine [extracellular]
   Genes: SLC7A9 and SLC7A6 and SLC3A1
   Evidence: PMID 14770309, 14770310
   MetaNetX MNXR105973

925. MAR05871
   citrulline [cytosol] + cysteine [extracellular] + Na+ [extracellular] → citrulline [extracellular] + cysteine [cytosol] + Na+ [cytosol]
   Genes: SLC7A6
   Evidence: PMID 14770309, 14770310
   MetaNetX MNXR105867

926. MAR05980
   citrulline [extracellular] + leucine [cytosol] → citrulline [cytosol] + leucine [extracellular]
   Genes: SLC7A9 and SLC7A6 and SLC3A1
   Evidence: PMID 14770309, 14770310
   MetaNetX MNXR105974

927. MAR05876
   citrulline [cytosol] + leucine [extracellular] + Na+ [extracellular] → citrulline [extracellular] + leucine [cytosol] + Na+ [cytosol]
   Genes: SLC7A6
   Evidence: PMID 14770309, 14770310
   MetaNetX MNXR105872

928. MAR05981
   citrulline [extracellular] + proline [cytosol] → citrulline [cytosol] + proline [extracellular]
   Genes: SLC7A9 and SLC7A6 and SLC3A1
   Evidence: PMID 14770309, 14770310
   MetaNetX MNXR105975

929. MAR05881
   citrulline [cytosol] + Na+ [extracellular] + proline [extracellular] → citrulline [extracellular] + Na+ [cytosol] + proline [cytosol]
   Genes: SLC7A6
   Evidence: PMID 14770309, 14770310
   MetaNetX MNXR105877

930. MAR05983
   citrulline [extracellular] + valine [cytosol] → citrulline [cytosol] + valine [extracellular]
   Genes: SLC7A9 and SLC7A6 and SLC3A1
   Evidence: PMID 14770309, 14770310
   MetaNetX MNXR105977

931. MAR05891
   citrulline [cytosol] + Na+ [extracellular] + valine [extracellular] → citrulline [extracellular] + Na+ [cytosol] + valine [cytosol]
   Genes: SLC7A6
   Evidence: PMID 14770309, 14770310
   MetaNetX MNXR105887

932. MAR05984
   citrulline [extracellular] + threonine [cytosol] → citrulline [cytosol] + threonine [extracellular]
   Genes: SLC7A9 and SLC7A6 and SLC3A1
   Evidence: PMID 14770309, 14770310
   MetaNetX MNXR105978

933. MAR05896
   citrulline [cytosol] + Na+ [extracellular] + threonine [extracellular] → citrulline [extracellular] + Na+ [cytosol] + threonine [cytosol]
   Genes: SLC7A6
   Evidence: PMID 14770309, 14770310
   MetaNetX MNXR105892

934. MAR05985
   citrulline [extracellular] + homoserine [cytosol] → citrulline [cytosol] + homoserine [extracellular]
   Genes: SLC7A9 and SLC7A6 and SLC3A1
   Evidence: PMID 14770309, 14770310
   MetaNetX MNXR105979